One subsystem of Skeletal Muscle ['T1(81461)'] (ACabbia/tissueModels-distance), a genome-scale metabolic model of an organism or community that the file does not name: 6 reactions and 4 genes.
The model file names no subsystems; reactions are grouped by the subsystem or pathway that their identifiers have in BiGG, VMH, KEGG or MetaCyc, so a group may be only a fragment of its pathway.

1. arabinose reductase, EC 1.1.1.2, 1.1.1.21
   L-arabinose + H+ + NADPH(4-) => L-arabinitol + NADP(3-)  (cytoplasm)
   Genes: HGNC:380 or HGNC:381 or HGNC:389

2. L-arabinitol 4-dehydrogenase, EC 1.1.1.12
   L-arabinitol + NAD(1-) <=> H+ + NADH(2-) + L-xylulose  (cytoplasm)

3. L-gulonate 3-dehydrogenase, EC 1.1.1.45
   L-gulonate + NAD(1-) <=> 3-dehydro-L-gulonate + H+ + NADH(2-)  (cytoplasm)

4. dehydro-L-gulonate decarboxylase, EC 4.1.1.34
   3-dehydro-L-gulonate + H+ <=> CO2 + L-xylulose  (cytoplasm)

5. xylulose reductase, EC 1.1.1.10
   H+ + NADPH(4-) + L-xylulose <=> NADP(3-) + xylitol  (cytoplasm)
   Genes: HGNC:18985

6. gulonate dehydrogenase, endoplasmic reticulum, EC 1.1.1.19, 1.1.1.2
   D-glucuronate + H+ + NADPH(4-) <=> L-gulonate + NADP(3-)  (endoplasmic reticulum)

Genes: HGNC:380, HGNC:381, HGNC:389, HGNC:18985

Subsystem: Pentose and glucuronate interconversions